One subsystem of AGORA2 Staphylococcus aureus subsp aureus MN8, a genome-scale metabolic model of Staphylococcus aureus subsp aureus MN8, version 2.01: 11 reactions and 3 genes.

reaction | equation | compartment | EC | gene rule | PMID
Cobinamide adenyltransferase | ATP + Cobinamide + H+ <-> Adenosyl cobinamide + triphosphate(5-) | cytosol | 2.5.1.17 | - | -
Adenosyl cobinamide kinase | Adenosyl cobinamide + ATP -> Adenosyl cobinamide phosphate + ADP + H+ | cytosol | 2.7.1.156 | - | -
Adenosyl cobinamide phosphate guanyltransferase | Adenosyl cobinamide phosphate + GTP + H+ -> Adenosine-GDP-cobinamide + Diphosphate | cytosol | 2.7.1.156 | - | -
Adenosylcobalamin 5-phosphate synthase | Adenosine-GDP-cobinamide + N1-(alpha-D-ribosyl)-5,6-dimethylbenzimidazole -> Adenosylcobalamin + GMP + H+ | cytosol | 3.1.3.73 | - | -
cob(I)alamin adenosyltransferase | ATP + Cob(I)alamin + H+ <-> Adenosylcobalamin + triphosphate(5-) | cytosol | 2.5.1.17 | - | -
Oxygen Independent coproporphyrinogen-III oxidase | 2 S-Adenosyl-L-methionine + Coproporphyrinogen III -> 2 CO2 + 2 5-Deoxyadenosine + 2 L-methionine + Protoporphyrinogen IX | cytosol | 1.3.99.22 | - | -
alpha-ribazole 5-phosphate phosphatase | N1-(5-Phospho-alpha-D-ribosyl)-5,6-dimethylbenzimidazole + H2O -> phosphate + N1-(alpha-D-ribosyl)-5,6-dimethylbenzimidazole | cytosol | 3.1.3.- | - | -
S adenosyl L methionine uroporphyrinogen III C methyltransferase | S-Adenosyl-L-methionine + Uroporphyrinogen III <-> S-Adenosyl-L-homocysteine + H+ + Precorrin 1 | cytosol | - | HMPREF0769_RS06285 | -
S adenosyl L methionine precorrin 1 C methyltransferase | S-Adenosyl-L-methionine + Precorrin 1 <-> S-Adenosyl-L-homocysteine + dihydrosirohydrochlorin | cytosol | - | HMPREF0769_RS06285 | -
sirohydrochlorin dehydrogenase (NAD) | dihydrosirohydrochlorin + NAD+ -> H+ + NADH + sirohydrochlorin | cytosol | 1.3.1.76, 2.1.1.107 | 548470.3.725_1.peg or 548470.3.939_2.peg | -
sirohydrochlorin ferrochelatase | Fe2+ + sirohydrochlorin -> 3 H+ + Siroheme | cytosol | 2.1.1.107, 1.3.1.76, 4.99.1.4 | - | -

Subsystem: Vitamin B12 metabolism